One subsystem of S1SBMLmodel (Benjamin-Reyes-S/Constraint_Based_Models_statistics-comparison), a genome-scale metabolic model of Homo sapiens: 3 reactions and 2 genes.

reaction | equation | compartment | EC | gene rule | PMID
APAT2rm beta-Alanine + 2-Oxoglutarate --> 3-Oxopropanoate + L-Glutamate | 2-Oxoglutarate + beta-Alanine <=> L-Glutamate + 3-Oxopropanoate | mitochondrion | 2.6.1.19, 2.6.1.55 | ABAT | -
MMSAD3m 3-Oxopropanoate + CoA + NAD+ --> Acetyl-CoA + CO2 + NADH + H+ | NAD + CoA + 3-Oxopropanoate => NADH + CO2 + Acetyl-CoA | mitochondrion | 1.2.1.18, 1.2.1.27 | ALDH6A1 | -
MMSAD3m2 MitoCore 3-Oxopropanoate + CoA + NADP+ --> Acetyl-CoA + CO2 + NADPH + H+ | NADP + CoA + 3-Oxopropanoate => NADPH + CO2 + Acetyl-CoA | mitochondrion | 1.2.1.18 | ALDH6A1 | -

Genes: ABAT, ALDH6A1

Subsystem: Beta-alanine degradation